One subsystem of Mus musculus (SchroederLabWSU/ecMMU1868-TPS), a genome-scale metabolic model of Mus musculus: 9 reactions and 3 genes.

reaction | equation | compartment | EC | gene rule | PMID
Cytochrome P450 2C9 | H+ + Limonene + NADPH + Oxygen + 288.067 prot_D6RJ25 -> (-)-Trans-Carveol + H2O + NADP+ | cytoplasm | - | Cyp2c66 | -
Cytochrome P450 2C9 | H+ + Limonene + NADPH + Oxygen + 0.127567 prot_Q148B1 -> (-)-Trans-Carveol + H2O + NADP+ | cytoplasm | - | Cyp2c65 | -
Cytochrome P450 2C9 | H+ + Limonene + NADPH + Oxygen + 0.126443 prot_Q64458 -> (-)-Trans-Carveol + H2O + NADP+ | cytoplasm | - | Cyp2c29 | -
Cytochrome P450 2C9 | H+ + Limonene + NADPH + Oxygen + 288.067 prot_D6RJ25 -> H2O + NADP+ + Perillyl Alcohol | cytoplasm | 1.14.13.49 | Cyp2c66 | -
Cytochrome P450 2C9 | H+ + Limonene + NADPH + Oxygen + 0.127567 prot_Q148B1 -> H2O + NADP+ + Perillyl Alcohol | cytoplasm | 1.14.13.49 | Cyp2c65 | -
Cytochrome P450 2C9 | H+ + Limonene + NADPH + Oxygen + 0.126443 prot_Q64458 -> H2O + NADP+ + Perillyl Alcohol | cytoplasm | 1.14.13.49 | Cyp2c29 | -
Cytochrome P450 2C9 | (+)-Alpha-Pinene + H+ + NADPH + Oxygen + 288.067 prot_D6RJ25 -> Alpha-Pinene Oxide + H2O + NADP+ | cytoplasm | - | Cyp2c66 | -
Cytochrome P450 2C9 | (+)-Alpha-Pinene + H+ + NADPH + Oxygen + 0.127567 prot_Q148B1 -> Alpha-Pinene Oxide + H2O + NADP+ | cytoplasm | - | Cyp2c65 | -
Cytochrome P450 2C9 | (+)-Alpha-Pinene + H+ + NADPH + Oxygen + 0.126443 prot_Q64458 -> Alpha-Pinene Oxide + H2O + NADP+ | cytoplasm | - | Cyp2c29 | -

Genes: Cyp2c66, Cyp2c65, Cyp2c29

Subsystem: Limonene and pinene degradation